# De Novo Triacylglycerol Biosynthesis TG(15:0/20:5(5Z,8Z,11Z,14Z,17Z)/24:0) (SMP0089087, PW090106)

Organism: Rattus norvegicus
Category: Metabolic

## Summary
A triglyceride (TG, triacylglycerol, TAG, or triacylglyceride) is an ester derived from glycerol and three fatty acids. Triglycerides are the main constituents of body fat in humans and other animals, as well as vegetable fat. They are also present in the blood to enable the bidirectional transference of adipose fat and blood glucose from the liver, and are a major component of human skin oils (Wikipedia). De novo biosynthesis of triglycerides is also known as the phosphatidic acid pathway, and it is mainly associated with the liver and adipose tissue. All membrane-localized enzymes are coloured dark green in the image. First, dihydroxyacetone phosphate (or glycerone phosphate) from glycolysis is used by the cytosolic enzyme glycerol-3-phosphate dehydrogenase [NAD(+)] to synthesize sn-glycerol 3-phosphate. Second, the mitochondrial outer membrane enzyme glycerol-3-phosphate acyltransferase esterifies an acyl-group to the sn-1 position of sn-glycerol 3-phosphate to form 1-acyl-sn-glycerol 3-phosphate (lysophosphatidic acid or LPA). The next three steps are localized to the endoplasmic reticulum membrane. The enzyme 1-acyl-sn-glycerol-3-phosphate acyltransferase converts LPA into phosphatidic acid (1,2-diacyl-sn-glycerol 3-phosphate) by esterifying an acyl-group to the sn-2 position of the glycerol backbone. Next, magnesium-dependent phosphatidate phosphatase catalyzes the conversion of phosphatidic acid into diacylglycerol. Last, the enzyme diacylglycerol O-acyltransferase synthesizes triacylglycerol from diacylglycerol and a fatty acyl-CoA.

## Proteins
Glycerol-3-phosphate dehydrogenase [NAD(+)] (Gpd1l, D3ZAP9); Glycerol-3-phosphate acyltransferase 2, mitochondrial (Gpat2, D3ZI76); 1-acylglycerol-3-phosphate O-acyltransferase 1; Lipin 2; Diacylglycerol O-acyltransferase 1 (Dgat1, Q9ERM3)

## Metabolites
Coenzyme A; DG(15:0/20:5(5Z,8Z,11Z,14Z,17Z)/0:0); Dihydroxyacetone phosphate; Eicosapentaenoyl-CoA; Glycerol 3-phosphate; Hydrogen Ion; LPA(15:0/0:0); NAD; NADH; PA(15:0/20:5(5Z,8Z,11Z,14Z,17Z)); Pentadecanoyl-CoA; Phosphate; TG(15:0/20:5(5Z,8Z,11Z,14Z,17Z)/24:0); Tetracosanoyl-CoA; Water

## Reactions
1. NADH + Dihydroxyacetone phosphate + Hydrogen Ion => NAD + Glycerol 3-phosphate; enzyme: Glycerol-3-phosphate dehydrogenase [NAD(+)], cytoplasmic (Gpd1l)
2. Pentadecanoyl-CoA + Glycerol 3-phosphate => Coenzyme A + LPA(15:0/0:0); enzyme: Glycerol-3-phosphate acyltransferase 2, mitochondrial (Gpat2)
3. Transport: LPA(15:0/0:0) [Mitochondrial Outer Membrane] => LPA(15:0/0:0) [Endoplasmic Reticulum Membrane]
4. Eicosapentaenoyl-CoA + LPA(15:0/0:0) => Coenzyme A + PA(15:0/20:5(5Z,8Z,11Z,14Z,17Z)); enzyme: 1-acylglycerol-3-phosphate O-acyltransferase 1
5. Water + PA(15:0/20:5(5Z,8Z,11Z,14Z,17Z)) => DG(15:0/20:5(5Z,8Z,11Z,14Z,17Z)/0:0) + Phosphate; enzyme: Lipin 2
6. Tetracosanoyl-CoA + DG(15:0/20:5(5Z,8Z,11Z,14Z,17Z)/0:0) => Coenzyme A + TG(15:0/20:5(5Z,8Z,11Z,14Z,17Z)/24:0); enzyme: Diacylglycerol O-acyltransferase (Dgat1)

## Linked pathways
Glycolysis via Dihydroxyacetone phosphate